Vitamin B6 metabolism in Treponema pallidum
Subsystem of 160.25 (emmamglass/Bacterial_Pathogens_GENRE_Database), a genome-scale metabolic model of Treponema pallidum. It holds 4 reactions and 1 gene.
The model file names no subsystems; reactions are grouped by the subsystem or pathway that their identifiers have in BiGG, VMH, KEGG or MetaCyc, so a group may be only a fragment of its pathway.
Identifiers like tpp:TPASS_0115 are KEGG genes, often of other species, which seem to stand in for this genome's matching genes.

- Pyridoxol + ATP <=> Pyridoxine phosphate + ADP + H+ in the cytosol. 2.7.1.35 (Plastidal) (EC 2.7.1.-), encoded by tpp:TPASS_0115.
- PM + ATP <=> Pyridoxamine phosphate + ADP + H+ in the cytosol. 2.7.1.35 (Plastidal), encoded by tpp:TPASS_0115.
- Pyridoxol + NADP <=> NADPH + H+ + Pyridoxal in the cytosol. Pyridoxine:NADP+ 4-oxidoreductase (EC 1.1.1.65), no gene assigned.
- Pyridoxal + ATP <=> Pyridoxal phosphate + ADP + H+ in the cytosol. Rxnbwi-11.D (EC 2.7.1.35), encoded by tpp:TPASS_0115.